Cardiolipin Biosynthesis CL(i-12:0/i-12:0/a-17:0/i-21:0)[rac] (SMP0376179)

Organism: Homo sapiens
Category: Metabolite Pathway / Metabolic

Description
Cardiolipin (CL) is an important component of the inner mitochondrial membrane where it constitutes about 20% of the total lipid composition. It is essential for the optimal function of numerous enzymes that are involved in mitochondrial energy metabolism (Wikipedia). Cardiolipin biosynthesis occurs mainly in the mitochondria, but there also exists an alternative synthesis route for CDP-diacylglycerol that takes place in the endoplasmic reticulum. This second route may supplement this pathway. All membrane-localized enzymes are coloured dark green in the image. First, dihydroxyacetone phosphate (or glycerone phosphate) from glycolysis is used by the cytosolic enzyme glycerol-3-phosphate dehydrogenase [NAD(+)] to synthesize sn-glycerol 3-phosphate. Second, the mitochondrial outer membrane enzyme glycerol-3-phosphate acyltransferase esterifies an acyl-group to the sn-1 position of sn-glycerol 3-phosphate to form 1-acyl-sn-glycerol 3-phosphate (lysophosphatidic acid or LPA). Third, the enzyme 1-acyl-sn-glycerol-3-phosphate acyltransferase converts LPA into phosphatidic acid (PA or 1,2-diacyl-sn-glycerol 3-phosphate) by esterifying an acyl-group to the sn-2 position of the glycerol backbone. PA is then transferred to the inner mitochondrial membrane to continue cardiolipin synthesis. Fourth, magnesium-dependent phosphatidate cytidylyltransferase catalyzes the conversion of PA into CDP-diacylglycerol. Fifth, CDP-diacylglycerol--glycerol-3-phosphate 3-phosphatidyltransferase synthesizes phosphatidylglycerophosphate (PGP). Sixth, phosphatidylglycerophosphatase and protein-tyrosine phosphatase dephosphorylates PGP to form phosphatidylglycerol (PG). Last, cardiolipin synthase catalyzes the synthesis of cardiolipin by transferring a phosphatidyl group from a second CDP-diacylglycerol to PG. It requires a divalent metal cation cofactor.

References
PMID 16678169, PMID 21173190, PMID 22409430, PMID 16460752, PMID 24549054, PMID 7772607, PMID 14702039, PMID 17974005